A KEGG organism pathway
Organism: Bibersteinia trehalosi USDA-ARS-USMARC-188 (Prokaryotes > Bacteria > other Gammaproteobacteria > Bibersteinia)
The steps and any description are KEGG's general ones. This genome's genes are matched to them by orthology.

[Reaction sequence 1]
(1) D-Fructose 6-phosphate => D-Glucosamine 6-phosphate. L-Glutamine + D-Fructose 6-phosphate <=> L-Glutamate + D-Glucosamine 6-phosphate (R00768, EC 2.6.1.16). Catalysed by glutamine---fructose-6-phosphate transaminase (isomerizing): F542_2960.
(2) D-Glucosamine 6-phosphate => alpha-D-Glucosamine 1-phosphate. alpha-D-Glucosamine 1-phosphate <=> D-Glucosamine 6-phosphate (R02060, EC 5.4.2.10). Catalysed by phosphoglucosamine mutase: F542_18110.
(3) alpha-D-Glucosamine 1-phosphate => N-Acetyl-alpha-D-glucosamine 1-phosphate. Acetyl-CoA + alpha-D-Glucosamine 1-phosphate <=> CoA + N-Acetyl-alpha-D-glucosamine 1-phosphate (R05332, EC 2.3.1.157). Catalysed by bifunctional UDP-N-acetylglucosamine pyrophosphorylase / glucosamine-1-phosphate N-acetyltransferase: F542_10170.
(4) N-Acetyl-alpha-D-glucosamine 1-phosphate => UDP-N-acetyl-alpha-D-glucosamine. UTP + N-Acetyl-alpha-D-glucosamine 1-phosphate <=> Diphosphate + UDP-N-acetyl-alpha-D-glucosamine (R00416, EC 2.7.7.23). Catalysed by bifunctional UDP-N-acetylglucosamine pyrophosphorylase / glucosamine-1-phosphate N-acetyltransferase: F542_10170.
(5) UDP-N-acetyl-alpha-D-glucosamine => UDP-N-acetyl-3-(1-carboxyvinyl)-D-glucosamine. Phosphoenolpyruvate + UDP-N-acetyl-alpha-D-glucosamine <=> UDP-N-acetyl-3-(1-carboxyvinyl)-D-glucosamine + Orthophosphate (R00660, EC 2.5.1.7). Catalysed by UDP-N-acetylglucosamine 1-carboxyvinyltransferase: F542_5320.
(6) UDP-N-acetyl-3-(1-carboxyvinyl)-D-glucosamine => UDP-N-acetylmuramate. UDP-N-acetylmuramate + NAD+ <=> UDP-N-acetyl-3-(1-carboxyvinyl)-D-glucosamine + NADH + H+ (R03191, EC 1.3.1.98). Catalysed by UDP-N-acetylmuramate dehydrogenase: F542_19390. Alternatively: UDP-N-acetylmuramate + NADP+ <=> UDP-N-acetyl-3-(1-carboxyvinyl)-D-glucosamine + NADPH + H+ (R03192, EC 1.3.1.98). Catalysed by UDP-N-acetylmuramate dehydrogenase: F542_19390.

[Reaction sequence 2]
(1) Sedoheptulose 7-phosphate <=> D-glycero-beta-D-manno-Heptose 7-phosphate (R05645, EC 5.3.1.28). Catalysed by D-sedoheptulose 7-phosphate isomerase: F542_8120.
(2) D-glycero-beta-D-manno-Heptose 7-phosphate => D-glycero-beta-D-manno-Heptose 1,7-bisphosphate. ATP + D-glycero-beta-D-manno-Heptose 7-phosphate <=> ADP + D-glycero-beta-D-manno-Heptose 1,7-bisphosphate (R05646, EC 2.7.1.167). Catalysed by D-beta-D-heptose 7-phosphate kinase / D-beta-D-heptose 1-phosphate adenosyltransferase: F542_7890.
(3) D-glycero-beta-D-manno-Heptose 1,7-bisphosphate => D-glycero-beta-D-manno-Heptose 1-phosphate. D-glycero-beta-D-manno-Heptose 1,7-bisphosphate + H2O <=> D-glycero-beta-D-manno-Heptose 1-phosphate + Orthophosphate (R05647, EC 3.1.3.82). Catalysed by D-glycero-D-manno-heptose 1,7-bisphosphate phosphatase: F542_8870.
(4) D-glycero-beta-D-manno-Heptose 1-phosphate => ADP-D-glycero-beta-D-manno-heptose. ATP + D-glycero-beta-D-manno-Heptose 1-phosphate <=> Diphosphate + ADP-D-glycero-beta-D-manno-heptose (R05644, EC 2.7.7.70). Catalysed by D-beta-D-heptose 7-phosphate kinase / D-beta-D-heptose 1-phosphate adenosyltransferase: F542_7890.
(5) ADP-D-glycero-beta-D-manno-heptose <=> ADP-L-glycero-beta-D-manno-heptose (R05176, EC 5.1.3.20). Catalysed by ADP-L-glycero-D-manno-heptose 6-epimerase: F542_20330.

[Reaction sequence 3]
(1) D-Ribulose 5-phosphate => D-Arabinose 5-phosphate. D-Arabinose 5-phosphate <=> D-Ribulose 5-phosphate (R01530, EC 5.3.1.13). Catalysed by arabinose-5-phosphate isomerase: F542_4850.
(2) D-Arabinose 5-phosphate => 3-Deoxy-D-manno-octulosonate 8-phosphate. 3-Deoxy-D-manno-octulosonate 8-phosphate + Orthophosphate <=> Phosphoenolpyruvate + D-Arabinose 5-phosphate + H2O (R03254, EC 2.5.1.55). Catalysed by 2-dehydro-3-deoxyphosphooctonate aldolase (KDO 8-P synthase): F542_5770.
(3) 3-Deoxy-D-manno-octulosonate 8-phosphate => 3-Deoxy-D-manno-octulosonate. 3-Deoxy-D-manno-octulosonate 8-phosphate + H2O <=> 3-Deoxy-D-manno-octulosonate + Orthophosphate (R03350, EC 3.1.3.45). Catalysed by 3-deoxy-D-manno-octulosonate 8-phosphate phosphatase (KDO 8-P phosphatase): F542_16280.
(4) 3-Deoxy-D-manno-octulosonate => CMP-3-deoxy-D-manno-octulosonate. CTP + 3-Deoxy-D-manno-octulosonate <=> Diphosphate + CMP-3-deoxy-D-manno-octulosonate (R03351, EC 2.7.7.38). Catalysed by 3-deoxy-manno-octulosonate cytidylyltransferase (CMP-KDO synthetase): F542_15240.

[Reaction sequence 4]
(1) D-Glucose 1-phosphate => dTDP-glucose. dTTP + D-Glucose 1-phosphate <=> Diphosphate + dTDP-glucose (R02328, EC 2.7.7.24). Catalysed by glucose-1-phosphate thymidylyltransferase: F542_3260.
(2) dTDP-glucose => dTDP-4-oxo-6-deoxy-D-glucose. dTDP-glucose <=> dTDP-4-oxo-6-deoxy-D-glucose + H2O (R06513, EC 4.2.1.46). Catalysed by dTDP-glucose 4,6-dehydratase: F542_3250.
(3) dTDP-4-oxo-6-deoxy-D-glucose <=> dTDP-4-dehydro-beta-L-rhamnose (R06514, EC 5.1.3.13). Catalysed by dTDP-4-dehydrorhamnose 3,5-epimerase: F542_3280.
(4) dTDP-4-dehydro-beta-L-rhamnose => dTDP-L-rhamnose. dTDP-L-rhamnose + NADP+ <=> dTDP-4-dehydro-beta-L-rhamnose + NADPH + H+ (R02777, EC 1.1.1.133). Catalysed by dTDP-4-dehydrorhamnose reductase: F542_3270.

[Reaction sequence 5]
(1) D-Glucose 1-phosphate => dTDP-glucose. Reaction R02328 (F542_3260), as in step 1 of reaction sequence 4.
(2) dTDP-glucose => dTDP-4-oxo-6-deoxy-D-glucose. Reaction R06513 (F542_3250), as in step 2 of reaction sequence 4.
(3) dTDP-4-oxo-6-deoxy-D-glucose => dTDP-4-amino-4,6-dideoxy-D-galactose. dTDP-4-amino-4,6-dideoxy-D-galactose + 2-Oxoglutarate <=> dTDP-4-oxo-6-deoxy-D-glucose + L-Glutamate (R04438, EC 2.6.1.59). Catalysed by dTDP-4-amino-4,6-dideoxygalactose transaminase: F542_18440.
(4) dTDP-4-amino-4,6-dideoxy-D-galactose => dTDP-4-acetamido-4,6-dideoxy-alpha-D-galactose. Acetyl-CoA + dTDP-4-amino-4,6-dideoxy-D-galactose <=> CoA + dTDP-4-acetamido-4,6-dideoxy-alpha-D-galactose (R10142, EC 2.3.1.210). Catalysed by dTDP-4-amino-4,6-dideoxy-D-galactose acyltransferase: F542_2620.

[Reaction sequence 6]
(1) UDP-N-acetyl-alpha-D-glucosamine <=> UDP-N-acetyl-D-mannosamine (R00420, EC 5.1.3.14). Catalysed by UDP-N-acetylglucosamine 2-epimerase (non-hydrolysing): F542_2640.
(2) UDP-N-acetyl-D-mannosamine => UDP-N-acetyl-D-mannosaminouronate. UDP-N-acetyl-D-mannosamine + 2 NAD+ + H2O <=> UDP-N-acetyl-D-mannosaminouronate + 2 NADH + 2 H+ (R03317, EC 1.1.1.336). Catalysed by UDP-N-acetyl-D-mannosaminuronic acid dehydrogenase: F542_2630.

[Reaction sequence 7 (genes listed for only part of it)]
(1) Sedoheptulose 7-phosphate <=> D-glycero-alpha-D-manno-Heptose 7-phosphate (R09769, EC 5.3.1.28). Catalysed by D-sedoheptulose 7-phosphate isomerase: F542_8120.
(2) D-glycero-alpha-D-manno-Heptose 7-phosphate => D-glycero-alpha-D-manno-Heptose 1,7-bisphosphate. Reaction R09770. No gene is listed for this step.
(3) D-glycero-alpha-D-manno-Heptose 1,7-bisphosphate => D-glycero-alpha-D-manno-Heptose 1-phosphate. D-glycero-alpha-D-manno-Heptose 1,7-bisphosphate + H2O <=> D-glycero-alpha-D-manno-Heptose 1-phosphate + Orthophosphate (R09771, EC 3.1.3.83). Catalysed by D-glycero-D-manno-heptose 1,7-bisphosphate phosphatase: F542_8870.
(4) D-glycero-alpha-D-manno-Heptose 1-phosphate => GDP-D-glycero-alpha-D-manno-heptose. Reaction R09772. No gene is listed for this step.

[Reaction sequence 8 (genes listed for only part of it)]
(1) D-Fructose 6-phosphate <=> D-Mannose 6-phosphate. D-Mannose 6-phosphate <=> D-Fructose 6-phosphate (R00772, EC 5.3.1.8). Catalysed by mannose-6-phosphate isomerase: F542_2890.
(2) D-Mannose 6-phosphate <=> D-Mannose 1-phosphate (R01818, EC 5.4.2.8). Catalysed by phosphomannomutase: F542_2610.
(3) D-Mannose 1-phosphate => GDP-mannose. Reaction R00885. No gene is listed for this step.

[Further reactions]
- N-Acetylneuraminate <=> CMP-N-acetylneuraminate. CTP + N-Acetylneuraminate <=> Diphosphate + CMP-N-acetylneuraminate (R01117, EC 2.7.7.43). Catalysed by N-acylneuraminate cytidylyltransferase: F542_6360.
- 1,6-Anhydro-N-acetyl-beta-muramate => N-Acetylmuramic acid 6-phosphate. ATP + 1,6-Anhydro-N-acetyl-beta-muramate + H2O <=> ADP + N-Acetylmuramic acid 6-phosphate (R12755, EC 2.7.1.170). Catalysed by anhydro-N-acetylmuramic acid kinase: F542_8920.
- D-Glucose 1-phosphate => UDP-glucose. UTP + D-Glucose 1-phosphate <=> Diphosphate + UDP-glucose (R00289, EC 2.7.7.9). Catalysed by UTP--glucose-1-phosphate uridylyltransferase: F542_10750.
- N-Acetyl-D-glucosamine => N-Acetyl-D-glucosamine 6-phosphate. ATP + N-Acetyl-D-glucosamine <=> ADP + N-Acetyl-D-glucosamine 6-phosphate (R01201, EC 2.7.1.59). Catalysed by N-acetylglucosamine kinase: F542_7420.
- UDP-glucose <=> UDP-alpha-D-galactose (R00291, EC 5.1.3.2). Catalysed by UDP-glucose 4-epimerase: F542_15920.
- D-Glucose 1-phosphate => ADP-glucose. ATP + D-Glucose 1-phosphate <=> Diphosphate + ADP-glucose (R00948, EC 2.7.7.27). Catalysed by glucose-1-phosphate adenylyltransferase: F542_9730.
- alpha-D-Glucose 6-phosphate <=> D-Fructose 6-phosphate (R13199, EC 5.3.1.9). Catalysed by glucose-6-phosphate isomerase: F542_4720.
- D-Fructose => D-Fructose 6-phosphate. ATP + D-Fructose <=> ADP + D-Fructose 6-phosphate (R00760, EC 2.7.1.4). Catalysed by fructokinase: F542_3200.

This pathway is Biosynthesis of nucleotide sugars - Bibersteinia trehalosi USDA-ARS-USMARC-188.
KEGG pathway btre01250
Class: Pathway map

[Modules complete in this genome]
- CMP-KDO biosynthesis, ribulose-5P => CMP-KDO (M00063)
- ADP-LDmanHep biosynthesis, sedoheptulose-7P => ADP-LDmanHep (M00064)
- dTDP-L-Rha biosynthesis, Glc-1P => dTDP-L-Rha (M00793)
- UDP-GlcNAc biosynthesis, prokaryotes, Fru-6P => UDP-GlcNAc (M00909)
- UDP-MurNAc biosynthesis, Fru-6P => UDP-MurNAc (M00995)
- UDP-ManNAcA biosynthesis, UDP-GlcNAc => UDP-ManNAcA (M01014)
- dTDP-D-Fuc4NAc biosynthesis, Glc-1P => dTDP-D-Fuc4NAc (M01025)
